Citrate cycle (TCA cycle) in Saccharomyces cerevisiae S288C
Subsystem of The Consensus Genome-Scale Metabolic Model of Yeast (hongzhonglu/digital_cell_course), a genome-scale metabolic model of Saccharomyces cerevisiae S288C. It holds 17 reactions and 23 genes.

reaction | equation | compartment | EC | gene rule | PMID
r_0301: citrate synthase, peroxisomal | acetyl-CoA + H2O + oxaloacetate -> citrate + CoA + H+ | peroxisome | 2.3.3.16 | CIT2 | 10587442
r_0303: citrate to cis-aconitate(3-), cytoplasmic | citrate <-> cis-aconitate + H2O | cytoplasm | 4.2.1.3 | ACO1 | 15975908
r_2305: cis-aconitate(3-) to isocitrate | cis-aconitate + H2O <-> isocitrate | cytoplasm | 4.2.1.3 | ACO1 | 15975908
r_0452: fumarase, cytoplasmic | fumarate + H2O <-> (S)-malate | cytoplasm | 4.2.1.2 | FUM1 | 11585823, 20231875
r_0714: malate dehydrogenase, cytoplasmic | (S)-malate + NAD <-> H+ + NADH + oxaloacetate | cytoplasm | 1.1.1.37 | MDH2 | 11914276
r_0280: cis-aconitate(3-) to isocitrate | cis-aconitate + H2O <-> isocitrate | mitochondrion | 4.2.1.3 | ACO1 | 21623372
r_0658: isocitrate dehydrogenase (NAD+) | isocitrate + NAD -> 2-oxoglutarate + CO2 + NADH | mitochondrion | 1.1.1.41 | IDH1 and IDH2 | 1644826
r_0832: oxoglutarate dehydrogenase (lipoamide) | 2-oxoglutarate + H+ + lipoamide -> CO2 + S(8)-succinyldihydrolipoamide | mitochondrion | 1.2.4.2, 1.8.1.4, 2.3.1.61 | (KGD2 and LPD1 and KGD1 and KGD4) or (KGD2 and LPD1 and KGD1) | 10224250
r_0831: oxoglutarate dehydrogenase (dihydrolipoamide S-succinyltransferase) | CoA + S(8)-succinyldihydrolipoamide -> dihydrolipoamide + succinyl-CoA | mitochondrion | 1.2.4.2, 1.8.1.4, 2.3.1.61 | (KGD2 and LPD1 and KGD1 and KGD4) or (KGD2 and LPD1 and KGD1) | 2178788
r_1022: succinate-CoA ligase (ADP-forming) | ADP + phosphate + succinyl-CoA -> ATP + CoA + succinate | mitochondrion | 6.2.1.5 | LSC2 and LSC1 | 9874242
r_0454: fumarate reductase | FADH2 + fumarate <-> FAD + H+ + succinate | mitochondrion | 1.3.1.6 | FRD1 | 22672422, 8946166, 9587404
r_1021: succinate dehydrogenase (ubiquinone-6) | succinate + ubiquinone-6 <-> fumarate + ubiquinol-6 | mitochondrion | 1.3.5.1 | (SDH4 and SDH9 and SDH3 and SDH2) or (SDH4 and SDH3 and SDH1 and SDH2) or (SHH4 and SDH9 and SDH3 and SDH2) | 9929002
r_0451: fumarase | fumarate + H2O <-> (S)-malate | mitochondrion | 4.2.1.2 | FUM1 | 9627400
r_0713: malate dehydrogenase | (S)-malate + NAD <-> H+ + NADH + oxaloacetate | mitochondrion | 1.1.1.37 | MDH1 | 9175438
r_0300: citrate synthase | acetyl-CoA + H2O + oxaloacetate -> citrate + CoA + H+ | mitochondrion | 2.3.3.1 | CIT1 or CIT3 | 9140965
r_0302: citrate to cis-aconitate(3-) | citrate <-> cis-aconitate + H2O | mitochondrion | 4.2.1.3 | ACO1 | 21623372
r_2131: isocitrate dehydrogenase | isocitrate + NADP(+) -> 2-oxoglutarate + CO2 + NADPH | mitochondrion | 1.1.1.42 | IDP1 | 1989987, 8099357

Genes: ACO1, CIT1, CIT3, CIT2, FUM1, FRD1, IDH1, IDH2, MDH1, MDH2, KGD2, LPD1, KGD1, KGD4, SDH4, SDH9, SDH3, SDH2, SDH1, SHH4, LSC2, LSC1, IDP1